Pathway: Fatty acid metabolism - Pseudomonas lundensis
KEGG pathway plq01212
Organism: Pseudomonas lundensis (Prokaryotes > Bacteria > other Gammaproteobacteria > Pseudomonas)
Genes are placed on KEGG's reference pathway by orthology. The organism may not use every step.
Class: Pathway map

Fatty acid biosynthesis, elongation (module M00083, complete in this genome):
(1) Acetyl-[acyl-carrier protein] + Malonyl-[acyl-carrier protein] => Acetoacetyl-[acp]. Acetyl-[acyl-carrier protein] + Malonyl-[acyl-carrier protein] <=> Acetoacetyl-[acp] + CO2 + Acyl-carrier protein (R04355, EC 2.3.1.179, 2.3.1.41). Catalysed by 3-oxoacyl-[acyl-carrier-protein] synthase I: AA042_17695; 3-oxoacyl-[acyl-carrier-protein] synthase II: AA042_03475, AA042_12120.
(2) Acetoacetyl-[acp] => (3R)-3-Hydroxybutanoyl-[acyl-carrier protein]. (3R)-3-Hydroxybutanoyl-[acyl-carrier protein] + NADP+ <=> Acetoacetyl-[acp] + NADPH + H+ (R04533, EC 1.1.1.100). Catalysed by 3-oxoacyl-[acyl-carrier protein] reductase: AA042_00465, fabG (AA042_03485), fabG (AA042_04350), AA042_12125, AA042_13360, AA042_18420, AA042_21420.
(3) (3R)-3-Hydroxybutanoyl-[acyl-carrier protein] => But-2-enoyl-[acyl-carrier protein]. (3R)-3-Hydroxybutanoyl-[acyl-carrier protein] <=> But-2-enoyl-[acyl-carrier protein] + H2O (R04428, EC 4.2.1.59). Catalysed by 3-hydroxyacyl-[acyl-carrier protein] dehydratase / trans-2-decenoyl-[acyl-carrier protein] isomerase: AA042_17700; 3-hydroxyacyl-[acyl-carrier-protein] dehydratase: AA042_15845.
(4) But-2-enoyl-[acyl-carrier protein] => Butyryl-[acp]. Butyryl-[acp] + NAD+ <=> But-2-enoyl-[acyl-carrier protein] + NADH + H+ (R04429, EC 1.3.1.9). Catalysed by enoyl-[acyl-carrier protein] reductase I: AA042_17235. Alternatively: Butyryl-[acp] + NADP+ <=> But-2-enoyl-[acyl-carrier protein] + NADPH + H+ (R04430, EC 1.3.1.10). Catalysed by enoyl-[acyl-carrier protein] reductase I: AA042_17235.
(5) Butyryl-[acp] + Malonyl-[acyl-carrier protein] => 3-Oxohexanoyl-[acp]. Butyryl-[acp] + Malonyl-[acyl-carrier protein] <=> 3-Oxohexanoyl-[acp] + CO2 + Acyl-carrier protein (R04952, EC 2.3.1.179, 2.3.1.41). Catalysed by 3-oxoacyl-[acyl-carrier-protein] synthase I: AA042_17695; 3-oxoacyl-[acyl-carrier-protein] synthase II: AA042_03475, AA042_12120.
(6) 3-Oxohexanoyl-[acp] => (3R)-3-Hydroxyhexanoyl-[acyl-carrier protein]. (3R)-3-Hydroxyhexanoyl-[acyl-carrier protein] + NADP+ <=> 3-Oxohexanoyl-[acp] + NADPH + H+ (R04953, EC 1.1.1.100). Catalysed by 3-oxoacyl-[acyl-carrier protein] reductase: AA042_00465, fabG, AA042_12125, AA042_13360, AA042_18420, AA042_21420.
(7) (3R)-3-Hydroxyhexanoyl-[acyl-carrier protein] => trans-Hex-2-enoyl-[acp]. (3R)-3-Hydroxyhexanoyl-[acyl-carrier protein] <=> trans-Hex-2-enoyl-[acp] + H2O (R04954, EC 4.2.1.59). Catalysed by 3-hydroxyacyl-[acyl-carrier protein] dehydratase / trans-2-decenoyl-[acyl-carrier protein] isomerase: AA042_17700; 3-hydroxyacyl-[acyl-carrier-protein] dehydratase: AA042_15845.
(8) trans-Hex-2-enoyl-[acp] => Hexanoyl-[acp]. Hexanoyl-[acp] + NAD+ <=> trans-Hex-2-enoyl-[acp] + NADH + H+ (R04955, EC 1.3.1.9). Catalysed by enoyl-[acyl-carrier protein] reductase I: AA042_17235. Alternatively: Hexanoyl-[acp] + NADP+ <=> trans-Hex-2-enoyl-[acp] + NADPH + H+ (R04956, EC 1.3.1.10). Catalysed by enoyl-[acyl-carrier protein] reductase I: AA042_17235.
(9) Hexanoyl-[acp] + Malonyl-[acyl-carrier protein] => 3-Oxooctanoyl-[acp]. Hexanoyl-[acp] + Malonyl-[acyl-carrier protein] <=> 3-Oxooctanoyl-[acp] + CO2 + Acyl-carrier protein (R04957, EC 2.3.1.179, 2.3.1.41). Catalysed by 3-oxoacyl-[acyl-carrier-protein] synthase I: AA042_17695; 3-oxoacyl-[acyl-carrier-protein] synthase II: AA042_03475, AA042_12120.
(10) 3-Oxooctanoyl-[acp] => (3R)-3-Hydroxyoctanoyl-[acyl-carrier protein]. (3R)-3-Hydroxyoctanoyl-[acyl-carrier protein] + NADP+ <=> 3-Oxooctanoyl-[acp] + NADPH + H+ (R04536, EC 1.1.1.100). Catalysed by 3-oxoacyl-[acyl-carrier protein] reductase: AA042_00465, fabG, AA042_12125, AA042_13360, AA042_18420, AA042_21420.
(11) (3R)-3-Hydroxyoctanoyl-[acyl-carrier protein] => trans-Oct-2-enoyl-[acp]. (3R)-3-Hydroxyoctanoyl-[acyl-carrier protein] <=> trans-Oct-2-enoyl-[acp] + H2O (R04537, EC 4.2.1.59). Catalysed by 3-hydroxyacyl-[acyl-carrier protein] dehydratase / trans-2-decenoyl-[acyl-carrier protein] isomerase: AA042_17700; 3-hydroxyacyl-[acyl-carrier-protein] dehydratase: AA042_15845.
(12) trans-Oct-2-enoyl-[acp] => Octanoyl-[acp]. Octanoyl-[acp] + NAD+ <=> trans-Oct-2-enoyl-[acp] + NADH + H+ (R04958, EC 1.3.1.9). Catalysed by enoyl-[acyl-carrier protein] reductase I: AA042_17235. Alternatively: Octanoyl-[acp] + NADP+ <=> trans-Oct-2-enoyl-[acp] + NADPH + H+ (R04959, EC 1.3.1.10). Catalysed by enoyl-[acyl-carrier protein] reductase I: AA042_17235.
(13) Octanoyl-[acp] + Malonyl-[acyl-carrier protein] => 3-Oxodecanoyl-[acp]. Octanoyl-[acp] + Malonyl-[acyl-carrier protein] <=> 3-Oxodecanoyl-[acp] + CO2 + Acyl-carrier protein (R04960, EC 2.3.1.179, 2.3.1.41). Catalysed by 3-oxoacyl-[acyl-carrier-protein] synthase I: AA042_17695; 3-oxoacyl-[acyl-carrier-protein] synthase II: AA042_03475, AA042_12120.
(14) 3-Oxodecanoyl-[acp] => (3R)-3-Hydroxydecanoyl-[acyl-carrier protein]. (3R)-3-Hydroxydecanoyl-[acyl-carrier protein] + NADP+ <=> 3-Oxodecanoyl-[acp] + NADPH (R04534, EC 1.1.1.100). Catalysed by 3-oxoacyl-[acyl-carrier protein] reductase: AA042_00465, fabG, AA042_12125, AA042_13360, AA042_18420, AA042_21420.
(15) (3R)-3-Hydroxydecanoyl-[acyl-carrier protein] => trans-Dec-2-enoyl-[acp]. (3R)-3-Hydroxydecanoyl-[acyl-carrier protein] <=> trans-Dec-2-enoyl-[acp] + H2O (R04535, EC 4.2.1.59). Catalysed by 3-hydroxyacyl-[acyl-carrier protein] dehydratase / trans-2-decenoyl-[acyl-carrier protein] isomerase: AA042_17700; 3-hydroxyacyl-[acyl-carrier-protein] dehydratase: AA042_15845.
(16) trans-Dec-2-enoyl-[acp] => Decanoyl-[acp]. Decanoyl-[acp] + NAD+ <=> trans-Dec-2-enoyl-[acp] + NADH + H+ (R04961, EC 1.3.1.9). Catalysed by enoyl-[acyl-carrier protein] reductase I: AA042_17235. Alternatively: Decanoyl-[acp] + NADP+ <=> trans-Dec-2-enoyl-[acp] + NADPH + H+ (R04962, EC 1.3.1.10). Catalysed by enoyl-[acyl-carrier protein] reductase I: AA042_17235.
(17) Decanoyl-[acp] + Malonyl-[acyl-carrier protein] => 3-Oxododecanoyl-[acp]. Decanoyl-[acp] + Malonyl-[acyl-carrier protein] <=> 3-Oxododecanoyl-[acp] + CO2 + Acyl-carrier protein (R04963, EC 2.3.1.179, 2.3.1.41). Catalysed by 3-oxoacyl-[acyl-carrier-protein] synthase I: AA042_17695; 3-oxoacyl-[acyl-carrier-protein] synthase II: AA042_03475, AA042_12120.
(18) 3-Oxododecanoyl-[acp] => (3R)-3-Hydroxydodecanoyl-[acyl-carrier protein]. (3R)-3-Hydroxydodecanoyl-[acyl-carrier protein] + NADP+ <=> 3-Oxododecanoyl-[acp] + NADPH + H+ (R04964, EC 1.1.1.100). Catalysed by 3-oxoacyl-[acyl-carrier protein] reductase: AA042_00465, fabG, AA042_12125, AA042_13360, AA042_18420, AA042_21420.
(19) (3R)-3-Hydroxydodecanoyl-[acyl-carrier protein] => trans-Dodec-2-enoyl-[acp]. (3R)-3-Hydroxydodecanoyl-[acyl-carrier protein] <=> trans-Dodec-2-enoyl-[acp] + H2O (R04965, EC 4.2.1.59). Catalysed by 3-hydroxyacyl-[acyl-carrier protein] dehydratase / trans-2-decenoyl-[acyl-carrier protein] isomerase: AA042_17700; 3-hydroxyacyl-[acyl-carrier-protein] dehydratase: AA042_15845.
(20) trans-Dodec-2-enoyl-[acp] => Dodecanoyl-[acyl-carrier protein]. Dodecanoyl-[acyl-carrier protein] + NAD+ <=> trans-Dodec-2-enoyl-[acp] + NADH + H+ (R04724, EC 1.3.1.9). Catalysed by enoyl-[acyl-carrier protein] reductase I: AA042_17235. Alternatively: Dodecanoyl-[acyl-carrier protein] + NADP+ <=> trans-Dodec-2-enoyl-[acp] + NADPH + H+ (R04725, EC 1.3.1.10). Catalysed by enoyl-[acyl-carrier protein] reductase I: AA042_17235.
(21) Dodecanoyl-[acyl-carrier protein] + Malonyl-[acyl-carrier protein] => 3-Oxotetradecanoyl-[acp]. Dodecanoyl-[acyl-carrier protein] + Malonyl-[acyl-carrier protein] <=> 3-Oxotetradecanoyl-[acp] + CO2 + Acyl-carrier protein (R04726, EC 2.3.1.179, 2.3.1.41). Catalysed by 3-oxoacyl-[acyl-carrier-protein] synthase I: AA042_17695; 3-oxoacyl-[acyl-carrier-protein] synthase II: AA042_03475, AA042_12120.
(22) 3-Oxotetradecanoyl-[acp] => (3R)-3-Hydroxytetradecanoyl-[acyl-carrier protein]. (3R)-3-Hydroxytetradecanoyl-[acyl-carrier protein] + NADP+ <=> 3-Oxotetradecanoyl-[acp] + NADPH + H+ (R04566, EC 1.1.1.100). Catalysed by 3-oxoacyl-[acyl-carrier protein] reductase: AA042_00465, fabG, AA042_12125, AA042_13360, AA042_18420, AA042_21420.
(23) (3R)-3-Hydroxytetradecanoyl-[acyl-carrier protein] => trans-Tetradec-2-enoyl-[acp]. (3R)-3-Hydroxytetradecanoyl-[acyl-carrier protein] <=> trans-Tetradec-2-enoyl-[acp] + H2O (R04568, EC 4.2.1.59). Catalysed by 3-hydroxyacyl-[acyl-carrier protein] dehydratase / trans-2-decenoyl-[acyl-carrier protein] isomerase: AA042_17700; 3-hydroxyacyl-[acyl-carrier-protein] dehydratase: AA042_15845.
(24) trans-Tetradec-2-enoyl-[acp] => Tetradecanoyl-[acp]. Tetradecanoyl-[acp] + NAD+ <=> trans-Tetradec-2-enoyl-[acp] + NADH + H+ (R04966, EC 1.3.1.9). Catalysed by enoyl-[acyl-carrier protein] reductase I: AA042_17235. Alternatively: Tetradecanoyl-[acp] + NADP+ <=> trans-Tetradec-2-enoyl-[acp] + NADPH + H+ (R04967, EC 1.3.1.10). Catalysed by enoyl-[acyl-carrier protein] reductase I: AA042_17235.
(25) Tetradecanoyl-[acp] + Malonyl-[acyl-carrier protein] => 3-Oxohexadecanoyl-[acp]. Tetradecanoyl-[acp] + Malonyl-[acyl-carrier protein] <=> 3-Oxohexadecanoyl-[acp] + CO2 + Acyl-carrier protein (R04968, EC 2.3.1.179, 2.3.1.41). Catalysed by 3-oxoacyl-[acyl-carrier-protein] synthase I: AA042_17695; 3-oxoacyl-[acyl-carrier-protein] synthase II: AA042_03475, AA042_12120.
(26) 3-Oxohexadecanoyl-[acp] => (3R)-3-Hydroxypalmitoyl-[acyl-carrier protein]. (3R)-3-Hydroxypalmitoyl-[acyl-carrier protein] + NADP+ <=> 3-Oxohexadecanoyl-[acp] + NADPH + H+ (R04543, EC 1.1.1.100). Catalysed by 3-oxoacyl-[acyl-carrier protein] reductase: AA042_00465, fabG, AA042_12125, AA042_13360, AA042_18420, AA042_21420.
(27) (3R)-3-Hydroxypalmitoyl-[acyl-carrier protein] => trans-Hexadec-2-enoyl-[acp]. (3R)-3-Hydroxypalmitoyl-[acyl-carrier protein] <=> trans-Hexadec-2-enoyl-[acp] + H2O (R04544, EC 4.2.1.59). Catalysed by 3-hydroxyacyl-[acyl-carrier protein] dehydratase / trans-2-decenoyl-[acyl-carrier protein] isomerase: AA042_17700; 3-hydroxyacyl-[acyl-carrier-protein] dehydratase: AA042_15845.
(28) trans-Hexadec-2-enoyl-[acp] => Hexadecanoyl-[acp]. Hexadecanoyl-[acp] + NAD+ <=> trans-Hexadec-2-enoyl-[acp] + NADH + H+ (R04969, EC 1.3.1.9). Catalysed by enoyl-[acyl-carrier protein] reductase I: AA042_17235. Alternatively: Hexadecanoyl-[acp] + NADP+ <=> trans-Hexadec-2-enoyl-[acp] + NADPH + H+ (R04970, EC 1.3.1.10). Catalysed by enoyl-[acyl-carrier protein] reductase I: AA042_17235.

beta-Oxidation (module M00087, complete in this genome):
(1) Palmitoyl-CoA => trans-Hexadec-2-enoyl-CoA. Palmitoyl-CoA + FAD <=> trans-Hexadec-2-enoyl-CoA + FADH2 (R01279, EC 1.3.8.7, 1.3.99.-). Catalysed by acyl-CoA dehydrogenase: AA042_17395; acyl-CoA dehydrogenase: fadE (AA042_03600).
(2) trans-Hexadec-2-enoyl-CoA <=> (S)-3-Hydroxyhexadecanoyl-CoA. (S)-3-Hydroxyhexadecanoyl-CoA <=> trans-Hexadec-2-enoyl-CoA + H2O (R04738, EC 4.2.1.17). Catalysed by enoyl-CoA hydratase: AA042_00270; 3-hydroxyacyl-CoA dehydrogenase / enoyl-CoA hydratase / 3-hydroxybutyryl-CoA epimerase / enoyl-CoA isomerase: AA042_02990.
(3) (S)-3-Hydroxyhexadecanoyl-CoA <=> 3-Oxopalmitoyl-CoA. (S)-3-Hydroxyhexadecanoyl-CoA + NAD+ <=> 3-Oxopalmitoyl-CoA + NADH + H+ (R04737, EC 1.1.1.35). Catalysed by 3-hydroxyacyl-CoA dehydrogenase / enoyl-CoA hydratase / 3-hydroxybutyryl-CoA epimerase / enoyl-CoA isomerase: AA042_02990.
(4) 3-Oxopalmitoyl-CoA <=> Tetradecanoyl-CoA + Acetyl-CoA. Tetradecanoyl-CoA + Acetyl-CoA <=> CoA + 3-Oxopalmitoyl-CoA (R03991, EC 2.3.1.16). Catalysed by acetyl-CoA acyltransferase: fadA (AA042_02985).
(5) Tetradecanoyl-CoA => trans-Tetradec-2-enoyl-CoA. Tetradecanoyl-CoA + FAD <=> trans-Tetradec-2-enoyl-CoA + FADH2 (R03990, EC 1.3.8.7, 1.3.99.-). Catalysed by acyl-CoA dehydrogenase: AA042_17395; acyl-CoA dehydrogenase: fadE.
(6) trans-Tetradec-2-enoyl-CoA <=> (S)-3-Hydroxytetradecanoyl-CoA. (S)-3-Hydroxytetradecanoyl-CoA <=> trans-Tetradec-2-enoyl-CoA + H2O (R04740, EC 4.2.1.17). Catalysed by enoyl-CoA hydratase: AA042_00270; 3-hydroxyacyl-CoA dehydrogenase / enoyl-CoA hydratase / 3-hydroxybutyryl-CoA epimerase / enoyl-CoA isomerase: AA042_02990.
(7) (S)-3-Hydroxytetradecanoyl-CoA <=> 3-Oxotetradecanoyl-CoA. (S)-3-Hydroxytetradecanoyl-CoA + NAD+ <=> 3-Oxotetradecanoyl-CoA + NADH (R04739, EC 1.1.1.35). Catalysed by 3-hydroxyacyl-CoA dehydrogenase / enoyl-CoA hydratase / 3-hydroxybutyryl-CoA epimerase / enoyl-CoA isomerase: AA042_02990.
(8) 3-Oxotetradecanoyl-CoA <=> Lauroyl-CoA + Acetyl-CoA. Lauroyl-CoA + Acetyl-CoA <=> CoA + 3-Oxotetradecanoyl-CoA (R03858, EC 2.3.1.16). Catalysed by acetyl-CoA acyltransferase: fadA.
(9) Lauroyl-CoA => 2-trans-Dodecenoyl-CoA. Lauroyl-CoA + FAD <=> 2-trans-Dodecenoyl-CoA + FADH2 (R03857, EC 1.3.8.7, 1.3.99.-). Catalysed by acyl-CoA dehydrogenase: AA042_17395; acyl-CoA dehydrogenase: fadE.
(10) 2-trans-Dodecenoyl-CoA <=> (S)-3-Hydroxydodecanoyl-CoA. (S)-3-Hydroxydodecanoyl-CoA <=> 2-trans-Dodecenoyl-CoA + H2O (R04170, EC 4.2.1.17). Catalysed by enoyl-CoA hydratase: AA042_00270; 3-hydroxyacyl-CoA dehydrogenase / enoyl-CoA hydratase / 3-hydroxybutyryl-CoA epimerase / enoyl-CoA isomerase: AA042_02990.
(11) (S)-3-Hydroxydodecanoyl-CoA <=> 3-Oxododecanoyl-CoA. (S)-3-Hydroxydodecanoyl-CoA + NAD+ <=> 3-Oxododecanoyl-CoA + NADH + H+ (R04741, EC 1.1.1.35). Catalysed by 3-hydroxyacyl-CoA dehydrogenase / enoyl-CoA hydratase / 3-hydroxybutyryl-CoA epimerase / enoyl-CoA isomerase: AA042_02990.
(12) 3-Oxododecanoyl-CoA <=> Decanoyl-CoA + Acetyl-CoA. Decanoyl-CoA + Acetyl-CoA <=> CoA + 3-Oxododecanoyl-CoA (R04742, EC 2.3.1.16). Catalysed by acetyl-CoA acyltransferase: fadA.
(13) Decanoyl-CoA => trans-Dec-2-enoyl-CoA. Decanoyl-CoA + FAD <=> trans-Dec-2-enoyl-CoA + FADH2 (R04754, EC 1.3.8.7, 1.3.99.-). Catalysed by acyl-CoA dehydrogenase: AA042_17395; acyl-CoA dehydrogenase: fadE.
(14) trans-Dec-2-enoyl-CoA <=> (S)-Hydroxydecanoyl-CoA. (S)-Hydroxydecanoyl-CoA <=> trans-Dec-2-enoyl-CoA + H2O (R04744, EC 4.2.1.17). Catalysed by enoyl-CoA hydratase: AA042_00270; 3-hydroxyacyl-CoA dehydrogenase / enoyl-CoA hydratase / 3-hydroxybutyryl-CoA epimerase / enoyl-CoA isomerase: AA042_02990.
(15) (S)-Hydroxydecanoyl-CoA <=> 3-Oxodecanoyl-CoA. Reaction R04743. No gene is listed for this step.
(16) 3-Oxodecanoyl-CoA <=> Octanoyl-CoA + Acetyl-CoA. Octanoyl-CoA + Acetyl-CoA <=> CoA + 3-Oxodecanoyl-CoA (R03778, EC 2.3.1.16). Catalysed by acetyl-CoA acyltransferase: fadA.
(17) Octanoyl-CoA => trans-Oct-2-enoyl-CoA. Octanoyl-CoA + FAD <=> trans-Oct-2-enoyl-CoA + FADH2 (R03777, EC 1.3.8.7, 1.3.99.-). Catalysed by acyl-CoA dehydrogenase: AA042_17395; acyl-CoA dehydrogenase: fadE.
(18) trans-Oct-2-enoyl-CoA <=> (S)-3-Hydroxyoctanoyl-CoA. (S)-3-Hydroxyoctanoyl-CoA <=> trans-Oct-2-enoyl-CoA + H2O (R04746, EC 4.2.1.17). Catalysed by enoyl-CoA hydratase: AA042_00270; 3-hydroxyacyl-CoA dehydrogenase / enoyl-CoA hydratase / 3-hydroxybutyryl-CoA epimerase / enoyl-CoA isomerase: AA042_02990.
(19) (S)-3-Hydroxyoctanoyl-CoA <=> 3-Oxooctanoyl-CoA. (S)-3-Hydroxyoctanoyl-CoA + NAD+ <=> 3-Oxooctanoyl-CoA + NADH + H+ (R04745, EC 1.1.1.35). Catalysed by 3-hydroxyacyl-CoA dehydrogenase / enoyl-CoA hydratase / 3-hydroxybutyryl-CoA epimerase / enoyl-CoA isomerase: AA042_02990.
(20) 3-Oxooctanoyl-CoA <=> Hexanoyl-CoA + Acetyl-CoA. Hexanoyl-CoA + Acetyl-CoA <=> CoA + 3-Oxooctanoyl-CoA (R04747, EC 2.3.1.16). Catalysed by acetyl-CoA acyltransferase: fadA.
(21) Hexanoyl-CoA => trans-Hex-2-enoyl-CoA. Hexanoyl-CoA + FAD <=> trans-Hex-2-enoyl-CoA + FADH2 (R04751, EC 1.3.8.1, 1.3.8.7, 1.3.99.-). Catalysed by butyryl-CoA dehydrogenase: AA042_00275; acyl-CoA dehydrogenase: AA042_17395; acyl-CoA dehydrogenase: fadE.
(22) trans-Hex-2-enoyl-CoA <=> (S)-Hydroxyhexanoyl-CoA. (S)-Hydroxyhexanoyl-CoA <=> trans-Hex-2-enoyl-CoA + H2O (R04749, EC 4.2.1.17). Catalysed by enoyl-CoA hydratase: AA042_00270; 3-hydroxyacyl-CoA dehydrogenase / enoyl-CoA hydratase / 3-hydroxybutyryl-CoA epimerase / enoyl-CoA isomerase: AA042_02990.
(23) (S)-Hydroxyhexanoyl-CoA <=> 3-Oxohexanoyl-CoA. (S)-Hydroxyhexanoyl-CoA + NAD+ <=> 3-Oxohexanoyl-CoA + NADH + H+ (R04748, EC 1.1.1.35). Catalysed by 3-hydroxyacyl-CoA dehydrogenase / enoyl-CoA hydratase / 3-hydroxybutyryl-CoA epimerase / enoyl-CoA isomerase: AA042_02990.
(24) 3-Oxohexanoyl-CoA <=> Butanoyl-CoA + Acetyl-CoA. Acetyl-CoA + Butanoyl-CoA <=> CoA + 3-Oxohexanoyl-CoA (R01177, EC 2.3.1.16, 2.3.1.9). Catalysed by acetyl-CoA C-acetyltransferase: AA042_00280, AA042_00455, AA042_00475, AA042_13365, AA042_14065, AA042_19370; acetyl-CoA acyltransferase: fadA.
(25) Butanoyl-CoA <=> Crotonoyl-CoA. Butanoyl-CoA + FAD <=> FADH2 + Crotonoyl-CoA (R01175, EC 1.3.8.1, 1.3.8.7, 1.3.99.-). Catalysed by butyryl-CoA dehydrogenase: AA042_00275; acyl-CoA dehydrogenase: AA042_17395; acyl-CoA dehydrogenase: fadE.
(26) Crotonoyl-CoA <=> (S)-3-Hydroxybutanoyl-CoA. (S)-3-Hydroxybutanoyl-CoA <=> Crotonoyl-CoA + H2O (R03026, EC 4.2.1.17). Catalysed by enoyl-CoA hydratase: AA042_00270; 3-hydroxyacyl-CoA dehydrogenase / enoyl-CoA hydratase / 3-hydroxybutyryl-CoA epimerase / enoyl-CoA isomerase: AA042_02990.
(27) (S)-3-Hydroxybutanoyl-CoA <=> Acetoacetyl-CoA. (S)-3-Hydroxybutanoyl-CoA + NAD+ <=> Acetoacetyl-CoA + NADH + H+ (R01975, EC 1.1.1.35). Catalysed by 3-hydroxyacyl-CoA dehydrogenase / enoyl-CoA hydratase / 3-hydroxybutyryl-CoA epimerase / enoyl-CoA isomerase: AA042_02990.
(28) Acetoacetyl-CoA <=> Acetyl-CoA. 2 Acetyl-CoA <=> CoA + Acetoacetyl-CoA (R00238, EC 2.3.1.16, 2.3.1.9). Catalysed by acetyl-CoA C-acetyltransferase: AA042_00280, AA042_00455, AA042_00475, AA042_13365, AA042_14065, AA042_19370; acetyl-CoA acyltransferase: fadA.

Fatty acid biosynthesis, initiation (module M00082, complete in this genome):
(1) Acetyl-CoA => Malonyl-CoA. ATP + Acetyl-CoA + HCO3- <=> ADP + Orthophosphate + Malonyl-CoA (R00742, EC 6.4.1.2). Catalysed by acetyl-CoA carboxylase, biotin carboxylase subunit: AA042_13180; acetyl-CoA carboxylase carboxyl transferase subunit alpha: AA042_15870; acetyl-CoA carboxylase carboxyl transferase subunit beta: AA042_19435; acetyl-CoA carboxylase biotin carboxyl carrier protein: AA042_13185.
(2) Malonyl-CoA => Malonyl-[acyl-carrier protein]. Malonyl-CoA + Acyl-carrier protein <=> CoA + Malonyl-[acyl-carrier protein] (R01626, EC 2.3.1.39). Catalysed by [acyl-carrier-protein] S-malonyltransferase: AA042_03490, AA042_08010.
(3) From the substrate of step 1: Acetyl-CoA => Acetyl-[acyl-carrier protein]. Reaction R01624. No gene is listed for this step.
(4) Acetyl-[acyl-carrier protein] + Malonyl-[acyl-carrier protein] => Acetoacetyl-[acp]. Reaction R04355 (AA042_17695, AA042_03475, AA042_12120), as in step 1 of module M00083.
  Alternative to steps 3-4: Acetyl-CoA + Malonyl-[acyl-carrier protein] => Acetoacetyl-[acp]. Acetyl-CoA + Malonyl-[acyl-carrier protein] <=> Acetoacetyl-[acp] + CoA + CO2 (R10707, EC 2.3.1.180). Catalysed by 3-oxoacyl-[acyl-carrier-protein] synthase III: AA042_18135.

Further reactions:
  Hexadecanoic acid => Palmitoyl-CoA. ATP + Hexadecanoic acid + CoA <=> AMP + Palmitoyl-CoA + Diphosphate (R01280, EC 6.2.1.3). Catalysed by long-chain-fatty-acid---CoA ligase: AA042_16340, AA042_16345.
  Hexadecanoyl-[acp] => 3-Oxostearoyl-[acp]. Hexadecanoyl-[acp] + Malonyl-[acyl-carrier protein] <=> 3-Oxostearoyl-[acp] + Acyl-carrier protein + CO2 (R07762, EC 2.3.1.179, 2.3.1.41). Catalysed by 3-oxoacyl-[acyl-carrier-protein] synthase I: AA042_17695; 3-oxoacyl-[acyl-carrier-protein] synthase II: AA042_03475, AA042_12120.
  3-Oxostearoyl-[acp] => (3R)-3-Hydroxyoctadecanoyl-[acyl-carrier protein]. 3-Oxostearoyl-[acp] + NADPH + H+ <=> (3R)-3-Hydroxyoctadecanoyl-[acyl-carrier protein] + NADP+ (R07763, EC 1.1.1.100). Catalysed by 3-oxoacyl-[acyl-carrier protein] reductase: AA042_00465, fabG, AA042_12125, AA042_13360, AA042_18420, AA042_21420.
  (3R)-3-Hydroxyoctadecanoyl-[acyl-carrier protein] => (2E)-Octadecenoyl-[acp]. (3R)-3-Hydroxyoctadecanoyl-[acyl-carrier protein] <=> (2E)-Octadecenoyl-[acp] + H2O (R07764, EC 2.3.1.-, 4.2.1.-). Catalysed by 3-hydroxyacyl-[acyl-carrier-protein] dehydratase: AA042_15845.
  (2E)-Octadecenoyl-[acp] => Octadecanoyl-[acyl-carrier protein]. (2E)-Octadecenoyl-[acp] + NADH + H+ <=> Octadecanoyl-[acyl-carrier protein] + NAD+ (R07765, EC 1.3.1.9). Catalysed by enoyl-[acyl-carrier protein] reductase I: AA042_17235.
  Links Stearoyl-CoA and Oleoyl-CoA. Stearoyl-CoA + 2 Ferrocytochrome b5 + Oxygen + 2 H+ <=> Oleoyl-CoA + 2 Ferricytochrome b5 + 2 H2O (R02222, EC 1.14.19.1). Catalysed by stearoyl-CoA desaturase (Delta-9 desaturase): AA042_11010.

Modules complete in this genome:
  beta-Oxidation, acyl-CoA synthesis (M00086)
  Fatty acid biosynthesis, initiation (M00082)
  Fatty acid biosynthesis, elongation (M00083)
  beta-Oxidation (M00087)
